One subsystem of 2702.437 (emmamglass/bacterialvaginosis_interactions), a genome-scale metabolic model of Gardnerella vaginalis: 6 reactions and 3 genes.
The model file names no subsystems; reactions are grouped by the subsystem or pathway that their identifiers have in BiGG, VMH, KEGG or MetaCyc, so a group may be only a fragment of its pathway.
Gene identifiers with a prefix, such as lrs:PX52LOC_03356, appear to be sequence matches in KEGG and can belong to other species.

reaction | equation | compartment | EC | gene rule | PMID
R06099 | LacCer + H2O <-> alpha-D-Galactose + Glucocerebroside | cytosol | 3.2.1.23 | lrs:PX52LOC_03356 | -
Sulfatide sulfohydrolase | Sulfatide + H2O <-> Sulfate + H+ + Cerebroside | cytosol | 3.1.6.1, 3.1.6.8 | vir:X953_15095 | -
Acylneuraminyl hydrolase | Cerebroside + 5-acetamido-3,5-dideoxy-D-glycero-beta-D-galacto-non-2-ulopyranosonate <-> GM4 + H2O | cytosol | 3.2.1.18 | gvh:HMPREF9231_0063 | -
3-sn-phosphatidate phosphohydrolase | H2O + Sphinganine 1-phosphate -> Sphinganine + Phosphate | cytosol | 3.1.3.-, 3.1.3.4 | - | -
Sphinganine:NADP+ 3-oxidoreductase | NADP + Sphinganine <-> 3-Dehydrosphinganine + NADPH + H+ | cytosol | 1.1.1.102 | - | -
Palmitoyl-CoA:L-serine C-palmitoyltransferase (decarboxylating) | L-Serine + H+ + Palmitoyl-CoA <-> 3-Dehydrosphinganine + CoA + CO2 | cytosol | 2.3.1.50 | - | -

Genes: lrs:PX52LOC_03356, gvh:HMPREF9231_0063, vir:X953_15095

Subsystem: Sphingolipid metabolism